Pathway: Methane metabolism - Acinetobacter baumannii BJAB0868
KEGG pathway abaj00680
Organism: Acinetobacter baumannii BJAB0868 (Prokaryotes > Bacteria > other Gammaproteobacteria > Acinetobacter)
Projected from a reference pathway through KEGG orthologs, so not all of it need apply to this organism.
Only part of this genome's gene assignments is listed here.
Class: Metabolism > Energy metabolism

Methane is metabolized principally by methanotrophs and methanogens in the global carbon cycle. Methanotrophs consume methane as the only source of carbon, while methanogens produce methane as a metabolic byproduct. Methylotrophs, which are microorganisms that can obtain energy for growth by oxidizing one-carbon compounds, such as methanol and methane, are situated between methanotrophs and methanogens. Methanogens can obtain energy for growth by converting a limited number of substrates to methane under anaerobic conditions. Three types of methanogenic pathways are known: CO2 to methane, methanol to methane, and acetate to methane. Methanogens use 2-mercaptoethanesulfonate (CoM; coenzyme M) as the terminal methyl carrier in methanogenesis and have four enzymes for CoM biosynthesis. Coenzyme B-Coenzyme M heterodisulfide reductase (Hdr), requiring for the final reaction steps of methanogenic pathway, is divided into two types: cytoplasmic HdrABC in most methanogens and membrane-bound HdrED in Methanosarcina species. In methanotrophs and methyltrophs methane is oxidized to form formaldehyde, which is at the diverging point for further oxidation to CO2 for energy source and assimilation for biosynthesis. There are three pathways that convert formaldehyde to C2 or C3 compounds: serine pathway, ribulose monophosphate pathway, and xylulose monophosphate pathway. The first two pathways are found in prokaryotes and the third is found in yeast. As a special case of methylotrophs, various amines can be used as carbon sources in trimethylamine metabolism.

Serine biosynthesis, glycerate-3P => serine (module M00020, complete in this genome):
1) 3-Phospho-D-glycerate => 3-Phosphonooxypyruvate. 3-Phospho-D-glycerate + NAD+ <=> 3-Phosphonooxypyruvate + NADH + H+ (R01513, EC 1.1.1.95). Catalysed by D-3-phosphoglycerate dehydrogenase / 2-oxoglutarate reductase: BJAB0868_02033, BJAB0868_03399.
2) 3-Phosphonooxypyruvate => O-Phospho-L-serine. O-Phospho-L-serine + 2-Oxoglutarate <=> 3-Phosphonooxypyruvate + L-Glutamate (R04173, EC 2.6.1.52). Catalysed by phosphoserine aminotransferase: BJAB0868_02830.
3) O-Phospho-L-serine => L-Serine. O-Phospho-L-serine + H2O <=> L-Serine + Orthophosphate (R00582, EC 3.1.3.3). Catalysed by phosphoserine phosphatase: BJAB0868_03635; phosphoserine / homoserine phosphotransferase: BJAB0868_03066.

Formaldehyde assimilation, xylulose monophosphate pathway (module M00344, partly present):
1) Formaldehyde => Glycerone. Reaction R01440.
2) Glycerone => Glycerone phosphate. Reaction R01011.
3) Glycerone phosphate <=> D-Fructose 1,6-bisphosphate. D-Fructose 1,6-bisphosphate <=> Glycerone phosphate + D-Glyceraldehyde 3-phosphate (R01068, EC 4.1.2.13). Catalysed by fructose-bisphosphate aldolase, class II: BJAB0868_01715.
4) D-Fructose 1,6-bisphosphate => D-Fructose 6-phosphate. D-Fructose 1,6-bisphosphate + H2O <=> D-Fructose 6-phosphate + Orthophosphate (R00762, EC 3.1.3.11). Catalysed by fructose-1,6-bisphosphatase I: BJAB0868_02809.

Further reactions:
- Glycine => L-Serine. 5,10-Methylenetetrahydrofolate + Glycine + H2O <=> Tetrahydrofolate + L-Serine (R00945, EC 2.1.2.1). Catalysed by glycine hydroxymethyltransferase: BJAB0868_02546.
- 2-Phospho-D-glycerate <=> Phosphoenolpyruvate. 2-Phospho-D-glycerate <=> Phosphoenolpyruvate + H2O (R00658, EC 4.2.1.11). Catalysed by enolase 1/2/3: BJAB0868_02145.
- Phosphoenolpyruvate => Oxaloacetate. Orthophosphate + Oxaloacetate <=> H2O + Phosphoenolpyruvate + CO2 (R00345, EC 4.1.1.31). Catalysed by phosphoenolpyruvate carboxylase: BJAB0868_03698.
- Oxaloacetate => (S)-Malate. (S)-Malate + NAD+ <=> Oxaloacetate + NADH + H+ (R00342, EC 1.1.1.37). Catalysed by malate dehydrogenase: BJAB0868_03267.
- Acetate <=> Acetyl phosphate. ATP + Acetate <=> ADP + Acetyl phosphate (R00315, EC 2.7.2.1). Catalysed by acetate kinase: BJAB0868_00542.
- Acetyl phosphate <=> Acetyl-CoA. Acetyl-CoA + Orthophosphate <=> CoA + Acetyl phosphate (R00230, EC 2.3.1.8). Catalysed by phosphate acetyltransferase: BJAB0868_00541.
- Acetate <=> Acetyl-CoA. ATP + Acetate + CoA <=> AMP + Diphosphate + Acetyl-CoA (R00235, EC 6.2.1.1). Catalysed by acetyl-CoA synthetase: BJAB0868_00147, BJAB0868_02386, BJAB0868_03553.
- (2R)-3-Sulfolactate => 3-Sulfopyruvate. (2R)-3-Sulfolactate + NAD+ <=> 3-Sulfopyruvate + NADH + H+ (R07136, EC 1.1.1.37). Catalysed by malate dehydrogenase: BJAB0868_03267.
- L-Serine => 5,10-Methylenetetrahydromethanopterin. L-Serine + 5,6,7,8-Tetrahydromethanopterin <=> 5,10-Methylenetetrahydromethanopterin + Glycine + H2O (R09099, EC 2.1.2.1). Catalysed by glycine hydroxymethyltransferase: BJAB0868_02546.
- 2-Phospho-D-glycerate <=> 3-Phospho-D-glycerate (R01518, EC 5.4.2.12). Catalysed by 2,3-bisphosphoglycerate-independent phosphoglycerate mutase: BJAB0868_00302.
- Pyruvate => Phosphoenolpyruvate. ATP + Pyruvate + H2O <=> AMP + Phosphoenolpyruvate + Orthophosphate (R00199, EC 2.7.9.2). Catalysed by pyruvate, water dikinase: BJAB0868_02406.
- S-(Hydroxymethyl)glutathione => S-Formylglutathione. S-(Hydroxymethyl)glutathione + NAD+ <=> S-Formylglutathione + NADH + H+ (R06983, EC 1.1.1.284). Catalysed by S-(hydroxymethyl)glutathione dehydrogenase / alcohol dehydrogenase: BJAB0868_01936.
- S-Formylglutathione => Formate. S-Formylglutathione + H2O <=> Formate + Glutathione (R00527, EC 3.1.2.12). Catalysed by S-formylglutathione hydrolase: BJAB0868_00704.

Modules complete in this genome:
- Serine biosynthesis, glycerate-3P => serine (M00020)
